metaCyc (sthiele/pyasp): nicotinate degradation II
Organism: an organism or community that the file does not name
5 reactions.
The model file names no subsystems; reactions are grouped by the subsystem or pathway that their identifiers have in BiGG, VMH, KEGG or MetaCyc, so a group may be only a fragment of its pathway.

reaction | equation | compartment | EC | gene rule | PMID
RXN-11353 | nicotinate: C6H4NO2 + H2O: H2O + an oxidized electron acceptor: ⇌ 6-hydroxynicotinate: C6H4NO3 + a reduced electron acceptor: H2an oxidized electron acceptor | CCO-CYTOSOL | - | - | -
RXN-7585: 6-hydroxynicotinate:O2 oxidoreductase | 6-hydroxynicotinate: C6H4NO3 + H2O: H2O + oxygen: O2 ⇌ 2,6-dihydroxynicotinate: C6H4NO4 + hydrogen peroxide: H2O2 | CCO-CYTOSOL | - | - | -
RXN-7586: rxn07773 | 2,6-dihydroxynicotinate: C6H4NO4 + oxygen: O2 + H2O: H2O ⇌ H+: H + maleamate: C4H4NO3 + formate: CHO2 + CO2: CO2 | CCO-CYTOSOL | - | - | -
RXN-646: Pyrazinamidase | maleamate: C4H4NO3 + H2O: H2O ⇌ H+: H + maleate: C4H2O4 + ammonia: H3N | CCO-CYTOSOL | - | - | -
MALEATE-ISOMERASE-RXN: Maleate cis-trans-isomerase | maleate: C4H2O4 ⇌ fumarate: C4H2O4 | CCO-CYTOSOL | - | - | -